One subsystem of 115711.10 (emmamglass/PATHGENN), a genome-scale metabolic model of Chlamydia pneumoniae AR39: 10 reactions and 5 genes.
The model file names no subsystems; reactions are grouped by the subsystem or pathway that their identifiers have in BiGG, VMH, KEGG or MetaCyc, so a group may be only a fragment of its pathway.
Identifiers like eat:EAT1b_2867 are KEGG genes, often of other species, which seem to stand in for this genome's matching genes.

1. 10-Formyltetrahydrofolate:L-methionyl-tRNA N-formyltransferase, EC 2.1.2.9
   10-Formyltetrahydrofolate + L-Methionyl-tRNA <-> N-Formylmethionyl-tRNA + H+ + Tetrahydrofolate  (cytosol)
   Genes: eat:EAT1b_2867 or cpa:CP_0098

2. 5,6,7,8-Tetrahydrofolate:Nadp+ Oxidoreductase, EC 1.5.1.3
   Folate + 2 NADPH + 2 H+ <-> 2 NADP + Tetrahydrofolate  (cytosol)
   Genes: cpn:CPn0759

3. 5,6,7,8-tetrahydrofolate:NADP+ oxidoreductase, EC 1.5.1.3
   NADP + Tetrahydrofolate <-> NADPH + H+ + Dihydrofolate  (cytosol)
   Genes: cpn:CPn0759

4. Dihydrofolate:NAD+ oxidoreductase, EC 1.5.1.3
   NAD + Dihydrofolate <-> NADH + H+ + Folate  (cytosol)
   Genes: cpn:CPn0759

5. 5,6,7,8-Tetrahydrofolate:NAD+ oxidoreductase, EC 1.5.1.3
   2 NAD + Tetrahydrofolate <-> 2 NADH + 2 H+ + Folate  (cytosol)
   Genes: cpn:CPn0759

6. Dihydrofolate:NADP+ oxidoreductase, EC 1.5.1.3
   NADP + Dihydrofolate <-> NADPH + H+ + Folate  (cytosol)
   Genes: cpn:CPn0759

7. 5,6,7,8-Tetrahydrofolate:NAD+ oxidoreductase, EC 1.5.1.3
   NADH + H+ + Dihydrofolate <-> NAD + Tetrahydrofolate  (cytosol)
   Genes: cpn:CPn0759

8. Methenyltetrahydrofolate Cyclohydrolase, EC 3.5.4.9
   H+ + 10-Formyltetrahydrofolate <-> 5-10-Methenyltetrahydrofolate + H2O  (cytosol)
   Genes: cpn:CPn0335

9. Methylenetetrahydrofolate Dehydrogenase (Nadp+), EC 1.5.1.5
   NADPH + 5-10-Methenyltetrahydrofolate <-> NADP + 5-10-Methylenetetrahydrofolate  (cytosol)
   Genes: cpn:CPn0335

10. 5-Formyltetrahydrofolate Cyclo-Ligase, EC 6.3.3.2
   5-Formyltetrahydrofolate + ATP -> ADP + Phosphate + 5-10-Methenyltetrahydrofolate  (cytosol)
   Genes: cpn:CPn0763

Subsystem: One carbon pool by folate